Fatty acid oxidation in Escherichia coli P0299917 9
Subsystem of AGORA2 Escherichia coli P0299917 9, a genome-scale metabolic model of Escherichia coli P0299917 9, version 2.01. It holds 10 reactions and 7 genes.

- Acetyl-CoA + Butanoyl-CoA <-> 3-Oxohexanoyl-CoA + CoA in the cytosol. acetyl-CoA C-acyltransferase (butanoyl-CoA) (r) (EC 2.3.1.16), encoded by (ECP02999179_RS24350 or ECP02999179_RS16045) or (ECP02999179_RS24350 or ECP02999179_RS18585 or ECP02999179_RS16045). MetaNetX MNXR343.
- Acetyl-CoA + Hexanoyl-CoA (n-C6:0CoA) <-> 3-Oxooctanoyl-CoA + CoA in the cytosol. acetyl-CoA C-acyltransferase (hexanoyl-CoA) (r) (EC 2.3.1.16), encoded by ECP02999179_RS24350 or ECP02999179_RS16045. MetaNetX MNXR344.
- Acetyl-CoA + Octanoyl-CoA (n-C8:0CoA) <-> 3-Oxodecanoyl-CoA + CoA in the cytosol. acetyl-CoA C-acyltransferase (octanoyl-CoA) (r) (EC 2.3.1.16), encoded by ECP02999179_RS24350 or ECP02999179_RS16045. MetaNetX MNXR345.
- Acetyl-CoA + Decanoyl-CoA (n-C10:0CoA) <-> 3-Oxododecanoyl-CoA + CoA in the cytosol. acetyl-CoA C-acyltransferase (decanoyl-CoA) (r) (EC 2.3.1.16), encoded by ECP02999179_RS16045 or ECP02999179_RS24350. MetaNetX MNXR346.
- Acetyl-CoA + Dodecanoyl-CoA (n-C12:0CoA) <-> 3-Oxotetradecanoyl-CoA + CoA in the cytosol. acetyl-CoA C-acyltransferase (dodecanoyl-CoA) (r) (EC 2.3.1.16), encoded by ECP02999179_RS24350 or ECP02999179_RS16045. MetaNetX MNXR347.
- Acetyl-CoA + Tetradecanoyl-CoA (n-C14:0CoA) <-> 3-oxopalmitoyl-CoA(4-) + CoA in the cytosol. acetyl-CoA C-acyltransferase (tetradecanoyl-CoA) (r) (EC 2.3.1.16), encoded by ECP02999179_RS16045 or ECP02999179_RS24350. MetaNetX MNXR348.
- acyl carrier protein + Acetyl-CoA <-> Acetyl-ACP + CoA in the cytosol. Acetyl Coenzyme A Acp Transacylase (EC 2.3.1.38), encoded by ECP02999179_RS09545 and ECP02999179_RS09565. MetaNetX MNXR35617.
- gamma-butyrobetainyl-CoA + NAD+ <-> crotonobetainyl-CoA + H+ + NADH in the cytosol. Butyrobetainyl-CoA conversion to crotonobetainyl-CoA, no gene assigned.
- L-Carnitine + crotonobetainyl-CoA <-> L-Carnitinyl-CoA + crotonobetaine in the cytosol. crotonobetainyl-CoA: carnitine CoA transferase (EC 2.8.3.21), encoded by ECP02999179_RS02720. MetaNetX MNXR94174.
- acyl carrier protein + Malonyl-CoA <-> CoA + Malonyl-[acyl-carrier protein] in the cytosol. Malonyl Coenzyme A-Acp Transacylase (EC 2.3.1.85), encoded by ECP02999179_RS09550. MetaNetX MNXR35619.